Phosphatidylcholine Biosynthesis PC(18:1(9Z)/20:3(5Z,8Z,11Z)) (SMP0014434, PW015305)

Organism: Homo sapiens
Category: Metabolite Pathway / Metabolic

Reactions
1. Ethanolamine + Adenosine triphosphate => Adenosine diphosphate + Hydrogen Ion + O-Phosphoethanolamine; catalysed by Choline kinase alpha (CHKA); EC 2.7.1.82
2. Cytidine triphosphate + O-Phosphoethanolamine => CDP-Ethanolamine + Pyrophosphate; catalysed by Ethanolamine-phosphate cytidylyltransferase (PCYT2); EC 2.7.7.14
3. DG(18:1(9Z)/20:3(5Z,8Z,11Z)/0:0) + CDP-Ethanolamine => Cytidine monophosphate + PE(18:1(9Z)/20:3(5Z,8Z,11Z)); catalysed by Choline/ethanolaminephosphotransferase 1 (CEPT1)
4. PE(18:1(9Z)/20:3(5Z,8Z,11Z)) + S-Adenosylmethionine => PE-NMe(18:1(9Z)/20:3(5Z,8Z,11Z)) + S-Adenosylhomocysteine; catalysed by Phosphatidylethanolamine N-methyltransferase (PEMT)
5. PE-NMe(18:1(9Z)/20:3(5Z,8Z,11Z)) + S-Adenosylmethionine => S-Adenosylhomocysteine + PE-NMe2(18:1(9Z)/20:3(5Z,8Z,11Z)); catalysed by Phosphatidylethanolamine N-methyltransferase (PEMT); EC 2.1.1.71
6. PE-NMe2(18:1(9Z)/20:3(5Z,8Z,11Z)) + S-Adenosylmethionine => S-Adenosylhomocysteine + PC(18:1(9Z)/20:3(5Z,8Z,11Z)); catalysed by Phosphatidylethanolamine N-methyltransferase (PEMT); EC 2.1.1.71
7. Choline + Adenosine triphosphate => Adenosine diphosphate + Phosphorylcholine; catalysed by Choline kinase alpha (CHKA)
8. Cytidine triphosphate + Phosphorylcholine => CDP-Choline + Pyrophosphate; catalysed by Choline-phosphate cytidylyltransferase A (PCYT1A); EC 2.7.7.15
9. DG(18:1(9Z)/20:3(5Z,8Z,11Z)/0:0) + CDP-Choline => Cytidine monophosphate + Hydrogen Ion + PC(18:1(9Z)/20:3(5Z,8Z,11Z)); catalysed by Choline/ethanolaminephosphotransferase 1 (CEPT1)
10. PS(18:1(9Z)/20:3(5Z,8Z,11Z)) => PE(18:1(9Z)/20:3(5Z,8Z,11Z)) + Carbon dioxide; catalysed by Phosphatidylserine decarboxylase proenzyme (PISD)

Proteins
Phosphatidylethanolamine N-methyltransferase (PEMT, Q9UBM1); Phosphatidylserine decarboxylase proenzyme (PISD, Q9UG56); Ethanolamine-phosphate cytidylyltransferase (PCYT2, Q99447); Choline/ethanolaminephosphotransferase 1 (CEPT1, Q9Y6K0); Choline kinase alpha (CHKA, P35790); Choline-phosphate cytidylyltransferase A (PCYT1A, P49585)

Metabolites
Adenosine diphosphate; Adenosine triphosphate; CDP-Choline; CDP-Ethanolamine; Carbon dioxide; Choline; Cytidine monophosphate; Cytidine triphosphate; DG(18:1(9Z)/20:3(5Z,8Z,11Z)/0:0); Ethanolamine; Hydrogen Ion; O-Phosphoethanolamine; PC(18:1(9Z)/20:3(5Z,8Z,11Z)); PE(18:1(9Z)/20:3(5Z,8Z,11Z)); PE-NMe(18:1(9Z)/20:3(5Z,8Z,11Z)); PE-NMe2(18:1(9Z)/20:3(5Z,8Z,11Z)); PS(18:1(9Z)/20:3(5Z,8Z,11Z)); Phosphorylcholine; Pyrophosphate; S-Adenosylhomocysteine; S-Adenosylmethionine

Description
Phosphatidylcholines (PC) are a class of phospholipids that incorporate a phosphocholine headgroup into a diacylglycerol backbone. They are the most abundant phospholipid in eukaryotic cell membranes and has both structural and signalling roles. In eukaryotes, there exist two phosphatidylcholine biosynthesis pathways: the Kennedy pathway and the methylation pathway. The Kennedy pathway begins with the direct phosphorylation of free choline into phosphocholine followed by conversion into CDP-choline and subsequently phosphatidylcholine. It is the major synthesis route in animals. The methylation pathway involves the 3 successive methylations of phosphatidylethanolamine to form phosphatidylcholine. The first reaction of the Kennedy pathway involves the cytosol-localized enzyme choline/ethanolamine kinase catalyzing the conversion of choline into phosphocholine. Second, choline-phosphate cytidylyltransferase, localized to the endoplasmic reticulum membrane, catalyzes the conversion of phosphocholine to CDP-choline. Last, choline/ethanolaminephosphotransferase catalyzes phosphatidylcholine biosynthesis from CDP-choline. It requires either magnesium or manganese ions as cofactors. A parallel Kennedy pathway forms phosphatidylethanolamine from ethanolamine - the only difference being a different enzyme, ethanolamine-phosphate cytidylyltransferase, catalyzing the second step. Phosphatidylethanolamine is also synthesized from phosphatidylserine in the mitochondrial membrane by phosphatidylserine decarboxylase. Phosphatidylethanolamine funnels into the methylation pathway in which phosphatidylethanolamine N-methyltransferase (PEMT) then catalyzes three sequential N-methylation steps to convert phosphatidylethanolamine to phosphatidylcholine. PEMT uses S-adenosyl-L-methionine as a methyl donor.

References
PMID 19915674, PMID 22791820, PMID 10893425, PMID 24387990, PMID 24387991, PMID 7918629, PMID 9083101, PMID 14702039